Path2Models BMID000000140736: Geraniol degradation
Organism: Sphingobium chlorophenolicum L-1
3 reactions and 13 genes.
The model assigns no subsystems; reactions are grouped by the KEGG pathway of their KEGG reaction, so a group may be only a fragment of its pathway. Arrows are two-way because the pipeline did not curate directions.

reaction | equation | compartment | EC | gene rule | PMID
3-hydroxy-5-methylhex-4-enoyl-CoA:NAD+ oxidoreductase | H(+) + NADH(2-) + 5-methyl-3-oxo-4-hexenoyl-CoA <-> 3-hydroxy-5-methylhex-4-enoyl-CoA + NAD(+) | intracellular | 1.1.1.35 | Sphch_0181 or Sphch_1081 | -
3-hydroxy-5-methylhex-4-enoyl-CoA hydro-lyase | H2O + (2E)-5-methylhexa-2,4-dienoyl-CoA <-> 3-hydroxy-5-methylhex-4-enoyl-CoA | intracellular | 4.2.1.-, 4.2.1.17 | Sphch_0181 or Sphch_0999 or Sphch_1073 or Sphch_1075 or Sphch_1081 or Sphch_3060 or Sphch_3241 or Sphch_3252 or Sphch_3256 or Sphch_3613 or Sphch_3655 or Sphch_4000 | -
3-hydroxy-3-(4-methylpent-3-en-1-yl)glutaryl-CoA acetate-lyase (7-methyl-3-oxooct-6-enoyl-CoA-forming) | 4 H(+) + acetate + 7-methyl-3-oxooct-6-enoyl-CoA OK <-> 4 H(+) + 3-hydroxy-3-(4-methylpent-3-en-1-yl)glutaryl-CoA(5-) | intracellular | 4.1.3.26, 4.1.3.4 | Sphch_3872 | -

Genes: Sphch_0181, Sphch_1081, Sphch_0999, Sphch_1073, Sphch_1075, Sphch_3060, Sphch_3241, Sphch_3252, Sphch_3256, Sphch_3613, Sphch_3655, Sphch_4000, Sphch_3872